iCN718 strain model 470.2674, a genome-scale metabolic model of Acinetobacter baumannii strain 470.2674: subsystems with one or two reactions

- H2O + 2 Nicotinamide adenine dinucleotide + UDPglucose <-> 3 H+ + 2 Nicotinamide adenine dinucleotide - reduced + UDP-D-glucuronate in the cytosol. UDPglucose 6-dehydrogenase (EC 1.1.1.22), encoded by ABAYE3802.
Subsystem: Pentose and glucuronate interconversions

- D-Glucose 1-phosphate + H+ + UTP C9H11N2O15P3 <-> Diphosphate + UDPglucose in the cytosol. UTP-glucose-1-phosphate uridylyltransferase (irreversible) (EC 2.7.7.64, 2.7.7.9), encoded by ABAYE3803.
- UDPglucose <-> UDPgalactose in the cytosol. UDPglucose 4-epimerase (EC 5.1.3.2), encoded by ABAYE1562.
Subsystem: Galactose metabolism

- D Glucurone C6H8O6 + 2 H2O + Nicotinamide adenine dinucleotide <-> D-Glucarate + 3 H+ + Nicotinamide adenine dinucleotide - reduced in the cytosol. Aldehyde dehydrogenase  D Glucuronolactone  NADH (EC 1.2.1.3), encoded by ABAYE1028 or ABAYE1460 or ABAYE2333 or ABAYE2837.
Subsystem: Ascorbate and aldarate metabolism

- Coenzyme A + Malonate semialdehyde + Nicotinamide adenine dinucleotide -> Acetyl-CoA + CO2 + Nicotinamide adenine dinucleotide - reduced in the cytosol. Methylmalonate-semialdehyde dehydrogenase (malonic semialdehyde) (EC 1.2.1, 1.2.1.18, 1.2.1.27), encoded by ABAYE1296 or ABAYE3768.
Subsystem: Inositol metabolism

- 2-Oxoglutarate + O2 + Taurine C2H7NO3S -> Aminoacetaldehyde + CO2 + H+ + Sulfite + Succinate in the cytosol. Taurine dioxygenase (EC 1.14.11.17), encoded by ABAYE2209.
Subsystem: Taurine and hypotaurine metabolism

- D glutamine -> D-Glutamate + Ammonium in the cytosol. GMNA, encoded by ABAYE2832 or ABAYE2188.
- D-Glutamate <-> L-Glutamate in the cytosol. Glutamate racemase (EC 5.1.1.3), encoded by ABAYE0082 or ABAYE3395.
Subsystem: D-Glutamine and D-glutamate metabolism

- L-Alanine <-> D-Alanine in the cytosol. Alanine racemase (EC 5.1.1.1), encoded by ABAYE1380 or ABAYE3773.
- 2 D-Alanine + ATP C10H12N5O13P3 -> ADP C10H12N5O10P2 + D-Alanyl-D-alanine + H+ + Phosphate in the cytosol. D-alanine-D-alanine ligase (reversible) (EC 6.3.2.4), encoded by ABAYE0150.
Subsystem: D-Alanine metabolism

- 7,8-Dihydrofolate + Nicotinamide adenine dinucleotide phosphate -> Folate + Nicotinamide adenine dinucleotide phosphate - reduced in the cytosol. Folate reductase (EC 1.5.1.3), encoded by ABAYE3315 or ABAYE3644.
Subsystem: Coenzymes and prosthetic groups

- ATP C10H12N5O13P3 + H2O -> ADP C10H12N5O10P2 + H+ + Phosphate in the cytosol. ATP maintenance requirement (EC 3.6.1.15, 3.6.1.3, 3.6.1.5), no gene assigned.
- 46 ATP C10H12N5O13P3 + 0.03 Cav c + 0.02 Lipids c + 0.005 Lps c + 0.027 Peptido + 0.04 Phospholipid c + 0.6 protein + 0.19 RNA c -> 46 ADP C10H12N5O10P2 + Biomass: total + 46 Phosphate in the cytosol. BIOMASS__3, no gene assigned.
Subsystem: Biomass and maintenance functions

- H+ [extracellular space] + Maltose C12H22O11 [extracellular space] -> H+ [cytosol] + Maltose C12H22O11 [cytosol]. Maltose transport in via proton symport, no gene assigned.
Subsystem: IMAL transport

- D-Fructose [extracellular space] + Phosphoenolpyruvate [cytosol] -> D-Fructose 1-phosphate [cytosol] + Pyruvate [cytosol]. D-fructose transport via PEP:Pyr PTS, no gene assigned.
Subsystem: FRU transport

- ATP C10H12N5O13P3 [cytosol] + D-Glucose [extracellular space] + H2O [cytosol] -> ADP C10H12N5O10P2 [cytosol] + D-Glucose [cytosol] + H+ [cytosol] + Phosphate [cytosol]. D-glucose transport via ABC system (EC 3.6.3.17), no gene assigned.
Subsystem: GLC transport

- D Gluconate C6H11O7 [extracellular space] + H+ [extracellular space] -> D Gluconate C6H11O7 [cytosol] + H+ [cytosol]. D gluconate transport via proton symport, no gene assigned.
Subsystem: GLUC transport

- ATP C10H12N5O13P3 [cytosol] + H2O [cytosol] + Maltose C12H22O11 [extracellular space] -> ADP C10H12N5O10P2 [cytosol] + H+ [cytosol] + Maltose C12H22O11 [cytosol] + Phosphate [cytosol]. Maltose transport via ABC system (EC 3.6.3.19), no gene assigned.
Subsystem: MLT transport

- D-Mannitol [extracellular space] + Phosphoenolpyruvate [cytosol] -> D-Mannitol 1-phosphate [cytosol] + Pyruvate [cytosol]. Mannitol transport via PEP:Pyr PTS, no gene assigned.
Subsystem: MNT transport

- N-Acetyl-D-glucosamine [extracellular space] + Phosphoenolpyruvate [cytosol] -> N-Acetyl-D-glucosamine 6-phosphate [cytosol] + Pyruvate [cytosol]. N-Acetyl-D-glucosamine transport via PEP:Pyr PTS, no gene assigned.
Subsystem: NAGA transport

- ATP C10H12N5O13P3 [cytosol] + H2O [cytosol] + Sucrose C12H22O11 [extracellular space] -> ADP C10H12N5O10P2 [cytosol] + H+ [cytosol] + Phosphate [cytosol] + Sucrose C12H22O11 [cytosol]. Sucrose transport in via ABC transport, no gene assigned.
Subsystem: SUC transport

- H+ [extracellular space] + Trehalose [extracellular space] -> H+ [cytosol] + Trehalose [cytosol]. Trehalose transport in via proton symporter, no gene assigned.
Subsystem: TRE transport

- D-Glycerate 2-phosphate [extracellular space] + H+ [extracellular space] -> D-Glycerate 2-phosphate [cytosol] + H+ [cytosol]. D Glycerate 2 phosphate transport inout via proton symport, no gene assigned.
Subsystem: 2PG transport

- 3-Phospho-D-glycerate [extracellular space] + H+ [extracellular space] -> 3-Phospho-D-glycerate [cytosol] + H+ [cytosol]. 3 Phospho D glycerate transport inout via proton symport, no gene assigned.
Subsystem: 3PG transport

- 2-Oxoglutarate [extracellular space] + H+ [extracellular space] -> 2-Oxoglutarate [cytosol] + H+ [cytosol]. 2 oxoglutarate reversible transport via symport, encoded by ABAYE0815.
Subsystem: AKG transport

- Citrate [extracellular space] + H+ [extracellular space] -> Citrate [cytosol] + H+ [cytosol]. Citrate reversible transport via symport, no gene assigned.
Subsystem: CIT transport

- Formate [extracellular space] -> Formate [cytosol]. Formate transport via diffusion, no gene assigned.
Subsystem: FORMATE transport

- H+ [extracellular space] + Isocitrate [extracellular space] -> H+ [cytosol] + Isocitrate [cytosol]. Isocitrate transport inout via proton symport, no gene assigned.
Subsystem: ICIT transport

- 2 H+ [extracellular space] + L-Malate [extracellular space] -> 2 H+ [cytosol] + L-Malate [cytosol]. Malate transport via proton symport (2 H), encoded by ABAYE1360 or ABAYE1202.
- L-Malate [cytosol] + Succinate [extracellular space] <-> L-Malate [extracellular space] + Succinate [cytosol]. SUCMALt, no gene assigned.
Subsystem: MAL transport

- H+ [extracellular space] + Succinate [extracellular space] -> H+ [cytosol] + Succinate [cytosol]. Succinate transport via proton symport, encoded by ABAYE2858.
- ATP C10H12N5O13P3 [cytosol] + H2O [cytosol] + Succinate [extracellular space] -> ADP C10H12N5O10P2 [cytosol] + H+ [cytosol] + Phosphate [cytosol] + Succinate [cytosol]. Succinate transport via ABC system, no gene assigned.
Subsystem: SUCC transport

- Glycolate C2H3O3 [extracellular space] -> Glycolate C2H3O3 [cytosol]. Glycolate transport via diffusion, no gene assigned.
Subsystem: GLYCOLATE transport

- Nitrate [extracellular space] -> Nitrate [cytosol]. Nitrate transport, extracellular, encoded by ABAYE1150 or ABAYE1725 or ABAYE1768 or ABAYE1785.
Subsystem: NO3 transport

- 3 Sodium [extracellular space] + Phosphate [extracellular space] -> 3 Sodium [cytosol] + Phosphate [cytosol]. Phosphate transport in/out via three Na+ symporter, encoded by ABAYE3171.
Subsystem: PI transport

- ATP C10H12N5O13P3 [cytosol] + H2O [cytosol] + Sulfate [extracellular space] -> ADP C10H12N5O10P2 [cytosol] + H+ [cytosol] + Phosphate [cytosol] + Sulfate [cytosol]. Sulfate transport via ABC system (EC 3.6.3.25), encoded by ABAYE0928 and ABAYE0926 and ABAYE0930 and ABAYE0927.
Subsystem: SLF transport

- L-Aspartate [extracellular space] + ATP C10H12N5O13P3 [cytosol] + H2O [cytosol] -> ADP C10H12N5O10P2 [cytosol] + L-Aspartate [cytosol] + H+ [cytosol] + Phosphate [cytosol]. L-aspartate transport via ABC system (EC 3.6.3.21), encoded by artP [ABAYE2158] and ABAYE2160 and ABAYE2161 and ABAYE2159.
- L-Aspartate [extracellular space] + H+ [extracellular space] -> L-Aspartate [cytosol] + H+ [cytosol]. L aspartate reversible transport via proton symport, encoded by ABAYE3346.
Subsystem: ASP transport

- ATP C10H12N5O13P3 [cytosol] + L-Cysteine [extracellular space] + H2O [cytosol] -> ADP C10H12N5O10P2 [cytosol] + L-Cysteine [cytosol] + H+ [cytosol] + Phosphate [cytosol]. L-cysteine transport via ABC system (EC 3.6.3.21), no gene assigned.
- L-Cysteine [extracellular space] + H+ [extracellular space] -> L-Cysteine [cytosol] + H+ [cytosol]. L cysteine reversible transport via proton symport, no gene assigned.
Subsystem: CYS transport

- D-Alanine [extracellular space] + H+ [extracellular space] -> D-Alanine [cytosol] + H+ [cytosol]. D-alanine transport via proton symport, no gene assigned.
Subsystem: DALA transport

- D-Glutamate [extracellular space] + H+ [extracellular space] -> D-Glutamate [cytosol] + H+ [cytosol]. D glutamate transport in via proton symport, no gene assigned.
Subsystem: DGLU transport

- ATP C10H12N5O13P3 [cytosol] + H2O [cytosol] + L-Histidine [extracellular space] -> ADP C10H12N5O10P2 [cytosol] + H+ [cytosol] + L-Histidine [cytosol] + Phosphate [cytosol]. L-histidine transport via ABC system (EC 3.6.3.21), encoded by ABAYE1177 or ABAYE1180 or ABAYE1179 or ABAYE1178.
- H+ [extracellular space] + L-Histidine [extracellular space] -> H+ [cytosol] + L-Histidine [cytosol]. L histidine reversible transport via proton symport, no gene assigned.
Subsystem: HIS transport

- ATP C10H12N5O13P3 [cytosol] + H2O [cytosol] + L-Isoleucine [extracellular space] -> ADP C10H12N5O10P2 [cytosol] + H+ [cytosol] + L-Isoleucine [cytosol] + Phosphate [cytosol]. L-isoleucine transport via ABC system, no gene assigned.
- H+ [extracellular space] + L-Isoleucine [extracellular space] -> H+ [cytosol] + L-Isoleucine [cytosol]. L isoleucine reversible transport via proton symport, encoded by ABAYE1619.
Subsystem: ILE transport

- ATP C10H12N5O13P3 [cytosol] + H2O [cytosol] + L-Leucine [extracellular space] -> ADP C10H12N5O10P2 [cytosol] + H+ [cytosol] + L-Leucine [cytosol] + Phosphate [cytosol]. L-leucine transport via ABC system, no gene assigned.
- H+ [extracellular space] + L-Leucine [extracellular space] -> H+ [cytosol] + L-Leucine [cytosol]. L leucine reversible transport via proton symport, encoded by ABAYE1619.
Subsystem: LEU transport

- ATP C10H12N5O13P3 [cytosol] + H2O [cytosol] + L-Lysine [extracellular space] -> ADP C10H12N5O10P2 [cytosol] + H+ [cytosol] + L-Lysine [cytosol] + Phosphate [cytosol]. L-lysine transport via ABC system (EC 3.6.3.21), encoded by ABAYE2253.
- H+ [extracellular space] + L-Lysine [cytosol] <-> H+ [cytosol] + L-Lysine [extracellular space]. L lysine transport out via proton antiport reversible, encoded by ABAYE0237 or ABAYE2263 or ABAYE2673 or ABAYE1306.
Subsystem: LYS transport

- ATP C10H12N5O13P3 [cytosol] + H2O [cytosol] + L-Methionine [extracellular space] -> ADP C10H12N5O10P2 [cytosol] + H+ [cytosol] + L-Methionine [cytosol] + Phosphate [cytosol]. L-methionine transport via ABC system, encoded by (ABAYE1365 or ABAYE2168 or ABAYE2167 or ABAYE2638) and (ABAYE2170 or ABAYE1363).
- H+ [extracellular space] + L-Methionine [extracellular space] -> H+ [cytosol] + L-Methionine [cytosol]. L methionine reversible transport via proton symport, no gene assigned.
Subsystem: MET transport

- H+ [extracellular space] + L-Phenylalanine [extracellular space] -> H+ [cytosol] + L-Phenylalanine [cytosol]. L phenylalanine reversible transport via proton symport, encoded by ABAYE1600 and (ABAYE1031 or ABAYE0069 or ABAYE0720).
- L-Phenylalanine [extracellular space] -> L-Phenylalanine [cytosol]. L-phenylalanine transport via diffusion (extracellular to cytosol), no gene assigned.
Subsystem: PHE transport

- ATP C10H12N5O13P3 [cytosol] + H2O [cytosol] + L-Serine [extracellular space] -> ADP C10H12N5O10P2 [cytosol] + H+ [cytosol] + Phosphate [cytosol] + L-Serine [cytosol]. L-serine transport via ABC system, no gene assigned.
- H+ [extracellular space] + L-Serine [extracellular space] -> H+ [cytosol] + L-Serine [cytosol]. L serine reversible transport via proton symport, no gene assigned.
Subsystem: SER transport

- ATP C10H12N5O13P3 [cytosol] + H2O [cytosol] + L-Threonine [extracellular space] -> ADP C10H12N5O10P2 [cytosol] + H+ [cytosol] + Phosphate [cytosol] + L-Threonine [cytosol]. L-threonine transport via ABC system, no gene assigned.
- H+ [extracellular space] + L-Threonine [extracellular space] -> H+ [cytosol] + L-Threonine [cytosol]. L threonine reversible transport via proton symport, no gene assigned.
Subsystem: THR transport

- H+ [extracellular space] + L-Tryptophan [extracellular space] -> H+ [cytosol] + L-Tryptophan [cytosol]. L tryptophan reversible transport via proton symport, encoded by ABAYE1031 or ABAYE0069 or ABAYE0720.
Subsystem: TRP transport

- H+ [extracellular space] + L-Tyrosine [extracellular space] -> H+ [cytosol] + L-Tyrosine [cytosol]. L tyrosine reversible transport via proton symport, encoded by ABAYE1031 or ABAYE0069 or ABAYE0720.
- L-Tyrosine [extracellular space] -> L-Tyrosine [cytosol]. L-tyrosine transport, no gene assigned.
Subsystem: TYR transport

- ATP C10H12N5O13P3 [cytosol] + H2O [cytosol] + L-Valine [extracellular space] -> ADP C10H12N5O10P2 [cytosol] + H+ [cytosol] + Phosphate [cytosol] + L-Valine [cytosol]. L-valine transport via ABC system, no gene assigned.
- H+ [extracellular space] + L-Valine [extracellular space] -> H+ [cytosol] + L-Valine [cytosol]. L valine reversible transport via proton symport, encoded by ABAYE1619.
Subsystem: VAL transport

- H+ [extracellular space] + D-Serine [extracellular space] -> H+ [cytosol] + D-Serine [cytosol]. D-serine transport via proton symport, no gene assigned.
Subsystem: DSER transport

- ATP C10H12N5O13P3 [cytosol] + H2O [cytosol] + Ornithine [extracellular space] -> ADP C10H12N5O10P2 [cytosol] + H+ [cytosol] + Ornithine [cytosol] + Phosphate [cytosol]. Ornithine transport via ABC system (EC 3.6.3.21), encoded by ABAYE2253.
Subsystem: ORN transport

- ATP C10H12N5O13P3 [cytosol] + H2O [cytosol] + Putrescine [extracellular space] -> ADP C10H12N5O10P2 [cytosol] + H+ [cytosol] + Phosphate [cytosol] + Putrescine [cytosol]. Putrescine transport via ABC system (EC 3.6.3.31), no gene assigned.
Subsystem: PTRC transport

- ATP C10H12N5O13P3 [cytosol] + H2O [cytosol] + Spermidine [extracellular space] -> ADP C10H12N5O10P2 [cytosol] + H+ [cytosol] + Phosphate [cytosol] + Spermidine [cytosol]. Spermidine transport via ABC system (EC 3.6.3.31), no gene assigned.
Subsystem: SPRMD transport

- Urea CH4N2O [extracellular space] -> Urea CH4N2O [cytosol]. Urea transport via facilitate diffusion, no gene assigned.
Subsystem: UREA transport

- Choline C5H14NO [extracellular space] + H+ [extracellular space] -> Choline C5H14NO [cytosol] + H+ [cytosol]. Choline transport via proton symport, encoded by ABAYE2963 or (ABAYE2864 or ABAYE2865 or ABAYE0190).
Subsystem: CHOLINE transport

- Adenosine [extracellular space] + H+ [extracellular space] -> Adenosine [cytosol] + H+ [cytosol]. Adenosine transport in via proton symport, no gene assigned.
Subsystem: ADN transport

- Cytidine [extracellular space] + H+ [extracellular space] -> Cytidine [cytosol] + H+ [cytosol]. Cytidine transport in via proton symport, no gene assigned.
Subsystem: CYTD transport

- Deoxyadenosine [extracellular space] + H+ [extracellular space] -> Deoxyadenosine [cytosol] + H+ [cytosol]. Deoxyadenosine transport in via proton symport, no gene assigned.
Subsystem: DA transport

- Deoxycytidine [extracellular space] + H+ [extracellular space] -> Deoxycytidine [cytosol] + H+ [cytosol]. Deoxycytidine transport in via proton symport, no gene assigned.
Subsystem: DC transport

- Deoxyguanosine [extracellular space] + H+ [extracellular space] -> Deoxyguanosine [cytosol] + H+ [cytosol]. Deoxyguanosine transport in via proton symport, no gene assigned.
Subsystem: DG transport

- H+ [extracellular space] + Thymidine C10H14N2O5 [extracellular space] -> H+ [cytosol] + Thymidine C10H14N2O5 [cytosol]. Thymidine transport in via proton symport, no gene assigned.
Subsystem: DT transport

- Deoxyuridine [extracellular space] + H+ [extracellular space] -> Deoxyuridine [cytosol] + H+ [cytosol]. Deoxyuridine transport in via proton symport, no gene assigned.
Subsystem: DU transport

- Guanosine [extracellular space] + H+ [extracellular space] -> Guanosine [cytosol] + H+ [cytosol]. Guanosine transport in via proton symport, no gene assigned.
Subsystem: GSN transport

- H+ [extracellular space] + Uridine [extracellular space] -> H+ [cytosol] + Uridine [cytosol]. Uridine transport in via proton symport, no gene assigned.
Subsystem: URI transport

- Cytosine [extracellular space] + H+ [extracellular space] -> Cytosine [cytosol] + H+ [cytosol]. Cytosine transport in via proton symport, encoded by ABAYE2331 or ABAYE2145.
Subsystem: CT transport

- H+ [extracellular space] + Xanthine [extracellular space] -> H+ [cytosol] + Xanthine [cytosol]. Xanthine transport in via proton symport, encoded by ABAYE0645.
Subsystem: XAN transport

- H+ [extracellular space] + Uracil [extracellular space] -> H+ [cytosol] + Uracil [cytosol]. Uracil transport in via proton symport, encoded by ABAYE0027 or (ABAYE2331 or ABAYE2145).
Subsystem: URA transport

- ATP C10H12N5O13P3 [cytosol] + H2O [cytosol] + Taurine C2H7NO3S [extracellular space] -> ADP C10H12N5O10P2 [cytosol] + H+ [cytosol] + Phosphate [cytosol] + Taurine C2H7NO3S [cytosol]. Taurine transport via ABC system (EC 3.6.3.36), encoded by tauB [ABAYE2211] or ABAYE2210 or ABAYE2212 or ((ABAYE3841 or ABAYE3840) and ABAYE3843 and ssuB [ABAYE3844]).
Subsystem: TR transport

- Ethanolamine [extracellular space] + H+ [extracellular space] -> Ethanolamine [cytosol] + H+ [cytosol]. Ethanolamine transport inout via proton symport, no gene assigned.
Subsystem: ETHA transport

- ATP C10H12N5O13P3 [cytosol] + Glycine betaine [extracellular space] + H2O [cytosol] -> ADP C10H12N5O10P2 [cytosol] + Glycine betaine [cytosol] + H+ [cytosol] + Phosphate [cytosol]. Glycine betaine transport via ABC system, encoded by ABAYE3090.
Subsystem: BETAINE transport

- Benzoate [extracellular space] -> Benzoate [cytosol]. Benzoate transport (diffusion), no gene assigned.
Subsystem: BZ transport

- N-Carbamoyl-beta-alanine + L-Glutamate + H+ -> Gamma-Glutamyl-beta-cyanoalanine in the cytosol. GGGTPP1, encoded by ABAYE2905.
- 3-Aminopropiononitrile + L-Glutamate + H+ -> Gamma-Glutamyl-beta-aminopropiononitrile in the cytosol. GGGTPP2, encoded by ABAYE2905.
Subsystem: Cyanoamino acid metabolism

- H+ + Pyruvate + Thiamine diphosphate -> 2-(alpha-Hydroxyethyl)thiamine diphosphate + CO2 in the cytosol. Acetolactate synthase (step 1), no gene assigned.
Subsystem: Glycolysis/Gluconeogensis/Butanoate metabolism

- 3 Malonyl-[acyl-carrier protein] + 6 Nicotinamide adenine dinucleotide phosphate - reduced + Propanoyl-ACP -> 3 Acyl carrier protein + 3 CO2 + 6 Nicotinamide adenine dinucleotide phosphate + Nonanoyl-ACP in the cytosol. NONACP, encoded by ABAYE1514 or ABAYE1706 or ABAYE2246 or (ABAYE2992 and ABAYE3250 and ABAYE2951 and ABAYE2562 and ABAYE1586).
Subsystem: Fatty acid biosynthesis             (nonanoic acid; c9:0)

- Acetyl-ACP + 4 Malonyl-[acyl-carrier protein] + 8 Nicotinamide adenine dinucleotide phosphate - reduced -> 4 Acyl carrier protein + 4 CO2 + Decanoyl acyl carrier protein + 8 Nicotinamide adenine dinucleotide phosphate in the cytosol. DECACP, encoded by ABAYE1514 or ABAYE1706 or ABAYE2246 or (ABAYE2992 and ABAYE3250 and ABAYE2951 and ABAYE2562 and ABAYE1586).
Subsystem: Fatty acid biosynthesis             (decanoic acid; c10:0)

- 4 Malonyl-[acyl-carrier protein] + 8 Nicotinamide adenine dinucleotide phosphate - reduced + Propanoyl-ACP -> 4 Acyl carrier protein + 4 CO2 + 8 Nicotinamide adenine dinucleotide phosphate + Undecanoyl-ACP in the cytosol. UNDACP, encoded by ABAYE1514 or ABAYE1706 or ABAYE2246 or (ABAYE2992 and ABAYE3250 and ABAYE2951 and ABAYE2562 and ABAYE1586).
Subsystem: Fatty acid biosynthesis         (undecanoic acid; c11:0)

- Acetyl-ACP + 5 Malonyl-[acyl-carrier protein] + 10 Nicotinamide adenine dinucleotide phosphate - reduced -> 5 Acyl carrier protein + 5 CO2 + Dodecanoyl-ACP + 10 Nicotinamide adenine dinucleotide phosphate in the cytosol. DODECACP, encoded by ABAYE1514 or ABAYE1706 or ABAYE2246 or (ABAYE2992 and ABAYE3250 and ABAYE2951 and ABAYE2562 and ABAYE1586).
Subsystem: Fatty acid biosynthesis         (dodecanoic acid; c12:0)

- 5 Malonyl-[acyl-carrier protein] + 10 Nicotinamide adenine dinucleotide phosphate - reduced + Propanoyl-ACP -> 5 Acyl carrier protein + 5 CO2 + 10 Nicotinamide adenine dinucleotide phosphate + Tridecanoyl-ACP in the cytosol. TRIACP, encoded by ABAYE1514 or ABAYE1706 or ABAYE2246 or (ABAYE2992 and ABAYE3250 and ABAYE2951 and ABAYE2562 and ABAYE1586).
Subsystem: Fatty acid biosynthesis           (tridecanoic acid; c13:0)

- Acetyl-ACP + 6 Malonyl-[acyl-carrier protein] + 12 Nicotinamide adenine dinucleotide phosphate - reduced -> 6 Acyl carrier protein + 6 CO2 + 12 Nicotinamide adenine dinucleotide phosphate + Tetradecanoyl-ACP in the cytosol. TETACP, encoded by ABAYE1514 or ABAYE1706 or ABAYE2246 or (ABAYE2992 and ABAYE3250 and ABAYE2951 and ABAYE2562 and ABAYE1586).
Subsystem: Fatty acid biosynthesis       (tetradecanoic acid; c14:0)

- 6 Malonyl-[acyl-carrier protein] + 12 Nicotinamide adenine dinucleotide phosphate - reduced + Propanoyl-ACP -> 6 Acyl carrier protein + 6 CO2 + 12 Nicotinamide adenine dinucleotide phosphate + Pentadecanoyl-ACP in the cytosol. PENACP, encoded by ABAYE1514 or ABAYE1706 or ABAYE2246 or (ABAYE2992 and ABAYE3250 and ABAYE2951 and ABAYE2562 and ABAYE1586).
Subsystem: Fatty acid biosynthesis     (pentadecanoic acid; c15:0)

- 6 Malonyl-[acyl-carrier protein] + 11 Nicotinamide adenine dinucleotide phosphate - reduced + Propanoyl-ACP -> 6 Acyl carrier protein + 6 CO2 + 11 Nicotinamide adenine dinucleotide phosphate + Pentadecenoyl-ACP in the cytosol. PENEACP, encoded by ABAYE1514 or ABAYE1706 or ABAYE2246 or (ABAYE2992 and ABAYE3250 and ABAYE2951 and ABAYE2562 and ABAYE1586).
Subsystem: Fatty acid biosynthesis     (pentadecenoic acid; c15:1)

- Acetyl-ACP + 7 Malonyl-[acyl-carrier protein] + 14 Nicotinamide adenine dinucleotide phosphate - reduced -> 7 Acyl carrier protein + 7 CO2 + Hexanoyl acyl carrier protein + 14 Nicotinamide adenine dinucleotide phosphate in the cytosol. HEXACP, encoded by ABAYE1514 or ABAYE1706 or ABAYE2246 or (ABAYE2992 and ABAYE3250 and ABAYE2951 and ABAYE2562 and ABAYE1586).
Subsystem: Fatty acid biosynthesis      (hexadecanoic acid; c16:0)

- Acetyl-ACP + 7 Malonyl-[acyl-carrier protein] + 13 Nicotinamide adenine dinucleotide phosphate - reduced -> 7 Acyl carrier protein + 7 CO2 + Hexadecenoyl-ACP + 13 Nicotinamide adenine dinucleotide phosphate in the cytosol. HEXEACP, encoded by ABAYE1514 or ABAYE1706 or ABAYE2246 or (ABAYE2992 and ABAYE3250 and ABAYE2951 and ABAYE2562 and ABAYE1586).
Subsystem: Fatty acid biosynthesis      (hexadecenoic acid; c16:1)

- 7 Malonyl-[acyl-carrier protein] + 14 Nicotinamide adenine dinucleotide phosphate - reduced + Propanoyl-ACP -> 7 Acyl carrier protein + 7 CO2 + Heptadecanoyl-ACP + 14 Nicotinamide adenine dinucleotide phosphate in the cytosol. HEPACP, encoded by ABAYE1514 or ABAYE1706 or ABAYE2246 or (ABAYE2992 and ABAYE3250 and ABAYE2951 and ABAYE2562 and ABAYE1586).
Subsystem: Fatty acid biosynthesis     (heptadecanoic acid; c17:0)

- 7 Malonyl-[acyl-carrier protein] + 13 Nicotinamide adenine dinucleotide phosphate - reduced + Propanoyl-ACP -> 7 Acyl carrier protein + 7 CO2 + Heptadecenoyl-ACP + 13 Nicotinamide adenine dinucleotide phosphate in the cytosol. HEPEACP, encoded by ABAYE1514 or ABAYE1706 or ABAYE2246 or (ABAYE2992 and ABAYE3250 and ABAYE2951 and ABAYE2562 and ABAYE1586).
Subsystem: Fatty acid biosynthesis     (heptadecenoic acid; c17:1)

- Acetyl-ACP + 8 Malonyl-[acyl-carrier protein] + 16 Nicotinamide adenine dinucleotide phosphate - reduced -> 8 Acyl carrier protein + 8 CO2 + 16 Nicotinamide adenine dinucleotide phosphate + Octanoyl acyl carrier protein in the cytosol. OCTACP, encoded by ABAYE1514 or ABAYE1706 or ABAYE2246 or (ABAYE2992 and ABAYE3250 and ABAYE2951 and ABAYE2562 and ABAYE1586).
Subsystem: Fatty acid biosynthesis      (octadecanoic acid; c18:0)

- Acetyl-ACP + 8 Malonyl-[acyl-carrier protein] + 15 Nicotinamide adenine dinucleotide phosphate - reduced -> 8 Acyl carrier protein + 8 CO2 + 15 Nicotinamide adenine dinucleotide phosphate + Octadecenoyl-ACP in the cytosol. OCTEACP, encoded by ABAYE1514 or ABAYE1706 or ABAYE2246 or (ABAYE2992 and ABAYE3250 and ABAYE2951 and ABAYE2562 and ABAYE1586).
Subsystem: Fatty acid biosynthesis      (octadecenoic acid; c18:1)

- 8 Malonyl-[acyl-carrier protein] + 16 Nicotinamide adenine dinucleotide phosphate - reduced + Propanoyl-ACP -> 8 Acyl carrier protein + 8 CO2 + 16 Nicotinamide adenine dinucleotide phosphate + Nonadecanoyl-ACP in the cytosol. NONAACP, encoded by ABAYE1514 or ABAYE1706 or ABAYE2246 or (ABAYE2992 and ABAYE3250 and ABAYE2951 and ABAYE2562 and ABAYE1586).
Subsystem: Fatty acid biosynthesis     (nonadecanoic acid; c19:0)

- 8 Malonyl-[acyl-carrier protein] + 15 Nicotinamide adenine dinucleotide phosphate - reduced + Propanoyl-ACP -> 8 Acyl carrier protein + 8 CO2 + 15 Nicotinamide adenine dinucleotide phosphate + Nonadecenoyl-ACP in the cytosol. NONEACP, encoded by ABAYE1514 or ABAYE1706 or ABAYE2246 or (ABAYE2992 and ABAYE3250 and ABAYE2951 and ABAYE2562 and ABAYE1586).
Subsystem: Fatty acid biosynthesis     (nonadecenoic acid; c19:1)

- Acetyl-ACP + 9 Malonyl-[acyl-carrier protein] + 18 Nicotinamide adenine dinucleotide phosphate - reduced -> 9 Acyl carrier protein + 9 CO2 + Eicosanoyl-ACP + 18 Nicotinamide adenine dinucleotide phosphate in the cytosol. EICACP, encoded by ABAYE1514 or ABAYE1706 or ABAYE2246 or (ABAYE2992 and ABAYE3250 and ABAYE2951 and ABAYE2562 and ABAYE1586).
Subsystem: Fatty acid biosynthesis          (eicosanoic acid; c20:0)

- ATP C10H12N5O13P3 + 5 Coenzyme A + Decanoic acid + 4 Flavin adenine dinucleotide oxidized + 4 Nicotinamide adenine dinucleotide -> 5 Acetyl-CoA + AMP C10H12N5O7P + 4 Flavin adenine dinucleotide reduced + 4 Nicotinamide adenine dinucleotide - reduced + Diphosphate in the cytosol. DECACID, encoded by ABAYE3678 and ABAYE1145 and (ABAYE0436 or ABAYE1204) and (ABAYE1411 or ABAYE2460 or ABAYE3470) and (ABAYE0482 or ABAYE0915 or ABAYE2065 or ABAYE2290 or ABAYE2304 or ABAYE2311 or ABAYE2369 or ABAYE2370 or ABAYE2852 or ABAYE3186 or ABAYE3470 or ABAYE3763 or ABAYE3764) and ABAYE3097 and ABAYE3471.
Subsystem: Fatty acid metabolism           (decanoic acid; c10:0)

- ATP C10H12N5O13P3 + 6 Coenzyme A + Dodecanoic acid + 5 Flavin adenine dinucleotide oxidized + 5 Nicotinamide adenine dinucleotide -> 6 Acetyl-CoA + AMP C10H12N5O7P + 5 Flavin adenine dinucleotide reduced + 5 Nicotinamide adenine dinucleotide - reduced + Diphosphate in the cytosol. DODECACID, encoded by ABAYE3678 and ABAYE1145 and (ABAYE0436 or ABAYE1204) and (ABAYE1411 or ABAYE2460 or ABAYE3470) and (ABAYE0482 or ABAYE0915 or ABAYE2065 or ABAYE2290 or ABAYE2304 or ABAYE2311 or ABAYE2369 or ABAYE2370 or ABAYE2852 or ABAYE3186 or ABAYE3470 or ABAYE3763 or ABAYE3764) and ABAYE3097 and ABAYE3471.
Subsystem: Fatty acid metabolism           (dodecanoic acid; c12:0)

- ATP C10H12N5O13P3 + 7 Coenzyme A + 6 Flavin adenine dinucleotide oxidized + 6 Nicotinamide adenine dinucleotide + Tetradecanoic acid -> 7 Acetyl-CoA + AMP C10H12N5O7P + 6 Flavin adenine dinucleotide reduced + 6 Nicotinamide adenine dinucleotide - reduced + Diphosphate in the cytosol. TETDECACID, encoded by ABAYE3678 and ABAYE1145 and (ABAYE0436 or ABAYE1204) and (ABAYE1411 or ABAYE2460 or ABAYE3470) and (ABAYE0482 or ABAYE0915 or ABAYE2065 or ABAYE2290 or ABAYE2304 or ABAYE2311 or ABAYE2369 or ABAYE2370 or ABAYE2852 or ABAYE3186 or ABAYE3470 or ABAYE3763 or ABAYE3764) and ABAYE3097 and ABAYE3471.
Subsystem: Fatty acid metabolism        (tetradecanoic acid; c14:0)

- ATP C10H12N5O13P3 + 7 Coenzyme A + 6 Flavin adenine dinucleotide oxidized + 6 Nicotinamide adenine dinucleotide + Pentadecanoic acid -> 6 Acetyl-CoA + AMP C10H12N5O7P + 6 Flavin adenine dinucleotide reduced + 6 Nicotinamide adenine dinucleotide - reduced + Propanoyl-CoA + Diphosphate in the cytosol. PENDECACID, encoded by ABAYE3678 and ABAYE1145 and (ABAYE0436 or ABAYE1204) and (ABAYE1411 or ABAYE2460 or ABAYE3470) and (ABAYE0482 or ABAYE0915 or ABAYE2065 or ABAYE2290 or ABAYE2304 or ABAYE2311 or ABAYE2369 or ABAYE2370 or ABAYE2852 or ABAYE3186 or ABAYE3470 or ABAYE3763 or ABAYE3764) and ABAYE3097 and ABAYE3471.
Subsystem: Fatty acid metabolism      (pentadecanoic acid; c15:0)

- ATP C10H12N5O13P3 + 8 Coenzyme A + 7 Flavin adenine dinucleotide oxidized + Hexadecanoic acid + 7 Nicotinamide adenine dinucleotide -> 8 Acetyl-CoA + AMP C10H12N5O7P + 7 Flavin adenine dinucleotide reduced + 7 Nicotinamide adenine dinucleotide - reduced + Diphosphate in the cytosol. HEXDECACID, encoded by ABAYE3678 and ABAYE1145 and (ABAYE0436 or ABAYE1204) and (ABAYE1411 or ABAYE2460 or ABAYE3470) and (ABAYE0482 or ABAYE0915 or ABAYE2065 or ABAYE2290 or ABAYE2304 or ABAYE2311 or ABAYE2369 or ABAYE2370 or ABAYE2852 or ABAYE3186 or ABAYE3470 or ABAYE3763 or ABAYE3764) and ABAYE3097 and ABAYE3471.
Subsystem: Fatty acid metabolism       (hexadecanoic acid; c16:0)

- ATP C10H12N5O13P3 + 8 Coenzyme A + 7 Flavin adenine dinucleotide oxidized + Hexadecenoic acid + 7 Nicotinamide adenine dinucleotide -> 8 Acetyl-CoA + AMP C10H12N5O7P + 7 Flavin adenine dinucleotide reduced + 7 Nicotinamide adenine dinucleotide - reduced + Diphosphate in the cytosol. HEXEDECACID, encoded by ABAYE3678 and ABAYE1145 and (ABAYE0436 or ABAYE1204) and (ABAYE1411 or ABAYE2460 or ABAYE3470) and (ABAYE0482 or ABAYE0915 or ABAYE2065 or ABAYE2290 or ABAYE2304 or ABAYE2311 or ABAYE2369 or ABAYE2370 or ABAYE2852 or ABAYE3186 or ABAYE3470 or ABAYE3763 or ABAYE3764) and ABAYE3097 and ABAYE3471.
Subsystem: Fatty acid metabolism       (hexadecenoic acid; c16:1)

- ATP C10H12N5O13P3 + 8 Coenzyme A + 7 Flavin adenine dinucleotide oxidized + Heptadecanoic acid + 7 Nicotinamide adenine dinucleotide -> 7 Acetyl-CoA + AMP C10H12N5O7P + 7 Flavin adenine dinucleotide reduced + 7 Nicotinamide adenine dinucleotide - reduced + Propanoyl-CoA + Diphosphate in the cytosol. HEPDECACID, encoded by ABAYE3678 and ABAYE1145 and (ABAYE0436 or ABAYE1204) and (ABAYE1411 or ABAYE2460 or ABAYE3470) and (ABAYE0482 or ABAYE0915 or ABAYE2065 or ABAYE2290 or ABAYE2304 or ABAYE2311 or ABAYE2369 or ABAYE2370 or ABAYE2852 or ABAYE3186 or ABAYE3470 or ABAYE3763 or ABAYE3764) and ABAYE3097 and ABAYE3471.
Subsystem: Fatty acid metabolism       (heptadecanoic acid; c17:0)

- ATP C10H12N5O13P3 + 8 Coenzyme A + 7 Flavin adenine dinucleotide oxidized + Heptadecenoic acid + 7 Nicotinamide adenine dinucleotide -> 7 Acetyl-CoA + AMP C10H12N5O7P + 7 Flavin adenine dinucleotide reduced + 7 Nicotinamide adenine dinucleotide - reduced + Propanoyl-CoA + Diphosphate in the cytosol. HEPEDECACID, encoded by ABAYE3678 and ABAYE1145 and (ABAYE0436 or ABAYE1204) and (ABAYE1411 or ABAYE2460 or ABAYE3470) and (ABAYE0482 or ABAYE0915 or ABAYE2065 or ABAYE2290 or ABAYE2304 or ABAYE2311 or ABAYE2369 or ABAYE2370 or ABAYE2852 or ABAYE3186 or ABAYE3470 or ABAYE3763 or ABAYE3764) and ABAYE3097 and ABAYE3471.
Subsystem: Fatty acid metabolism       (heptadecenoic acid; c17:1)

- ATP C10H12N5O13P3 + 9 Coenzyme A + 8 Flavin adenine dinucleotide oxidized + 8 Nicotinamide adenine dinucleotide + Octadecanoic acid -> 9 Acetyl-CoA + AMP C10H12N5O7P + 8 Flavin adenine dinucleotide reduced + 8 Nicotinamide adenine dinucleotide - reduced + Diphosphate in the cytosol. OCTDECACID, encoded by ABAYE3678 and ABAYE1145 and (ABAYE0436 or ABAYE1204) and (ABAYE1411 or ABAYE2460 or ABAYE3470) and (ABAYE0482 or ABAYE0915 or ABAYE2065 or ABAYE2290 or ABAYE2304 or ABAYE2311 or ABAYE2369 or ABAYE2370 or ABAYE2852 or ABAYE3186 or ABAYE3470 or ABAYE3763 or ABAYE3764) and ABAYE3097 and ABAYE3471.
Subsystem: Fatty acid metabolism        (octadecanoic acid; c18:0)

- ATP C10H12N5O13P3 + 9 Coenzyme A + 8 Flavin adenine dinucleotide oxidized + 8 Nicotinamide adenine dinucleotide + Octadecenoic acid -> 9 Acetyl-CoA + AMP C10H12N5O7P + 8 Flavin adenine dinucleotide reduced + 8 Nicotinamide adenine dinucleotide - reduced + Diphosphate in the cytosol. OCTEDECACID, encoded by ABAYE3678 and ABAYE1145 and (ABAYE0436 or ABAYE1204) and (ABAYE1411 or ABAYE2460 or ABAYE3470) and (ABAYE0482 or ABAYE0915 or ABAYE2065 or ABAYE2290 or ABAYE2304 or ABAYE2311 or ABAYE2369 or ABAYE2370 or ABAYE2852 or ABAYE3186 or ABAYE3470 or ABAYE3763 or ABAYE3764) and ABAYE3097 and ABAYE3471.
Subsystem: Fatty acid metabolism        (octadecenoic acid; c18:1)

- Ammonium [extracellular space] <-> Ammonium [cytosol]. Ammonia reversible transport, encoded by ABAYE0735 or ABAYE3548.
- H2O [extracellular space] <-> H2O [cytosol]. H2O transport via diffusion, no gene assigned.
Subsystem: Transport, Extracellular